Coenzymes and prosthetic groups in an organism or community that the file does not name
Subsystem of universe_draft (cdanielmachado/carveme), a genome-scale metabolic model of an organism or community that the file does not name. It holds 12 reactions.
The model file names no subsystems; reactions are grouped by the subsystem or pathway that their identifiers have in BiGG, VMH, KEGG or MetaCyc, so a group may be only a fragment of its pathway.

1. 4 amino 5 hydroxymethyl 2 methylpyrimidine synthetase (AHMMPS_1)
   5-amino-1-(5-phospho-D-ribosyl)imidazole + H2O <=> 4-Amino-5-hydroxymethyl-2-methylpyrimidine + Glycolaldehyde + 0.5 O2 + Phosphate  (cytosol)

2. Biotin synthase (BTS_1), EC 2.8.1.6
   Dethiobiotin + 2 Sulfur <=> Biotin + H+ + Hydrogen sulfide  (cytosol)

3. 1 4 dihydroxy 2 naphthoate octaprenyltransferase (DHNAOT7)
   1,4-Dihydroxy-2-naphthoate + NAD+ + All-trans-Heptaprenyl diphosphate <=> CO2 + NADH + Diphosphate + 2 Demethylmenaquinone 7  (cytosol)

4. S adenosylmethione2 demthylmenaquinone methyltransferase  menaquinone 7 (AMMQT7)
   S-Adenosyl-L-methionine + NADPH + 2 Demethylmenaquinone 7 <=> S-Adenosyl-L-homocysteine + NADP+ + Menaquinol 7  (cytosol)

5. Uroporphyrinogen methyltransferase (UPP3MT_2), EC 2.1.1.107
   2 S-Adenosyl-L-methionine + Uroporphyrinogen III <=> 2 S-Adenosyl-L-homocysteine + 2 H+ + Dihydrosirohydrochlorin  (cytosol)

6. Sirohydrochlorin dehydrogenase  NAD (SHCHD2_1), EC 1.3.1.76
   NAD+ + Dihydrosirohydrochlorin <=> H+ + NADH + Sirohydrochlorin  (cytosol)

7. Sirohydrochlorin ferrochetalase (SHCHF_2), EC 4.99.1.4
   Fe2+ + Sirohydrochlorin <=> 2 H+ + Siroheme  (cytosol)

8. Heme B synthesis reaction (FCLT_2), EC 4.99.1.1
   Fe2+ + Protoporphyrin <=> H+ + Protoheme  (cytosol)

9. Heme C synthase (HEMECS)
   2 L-Cysteine + Protoheme <=> 3 H+ + Heme C C40H42FeN6O8S2  (cytosol)

10. Heme D synthase (HEMEDS)
   2 H2O + Protoheme <=> 5 H+ + Heme D C34H30FeN4O6  (cytosol)

11. Pyridoxal 5  phsophate synthase (PYRIS)
   Glyceraldehyde 3-phosphate + L-Glutamine + Alpha-D-Ribose 5-phosphate <=> Pyridoxal 5'-phosphate + Unknown 2  (cytosol)

12. Lumped reaction for synthesis of pime (X00002)
   H+ + 2 H2O + Oxaloacetate + Pyruvate <=> 3 O2 + Pimelate  (cytosol)